Glycerophospholipid metabolism in Lactobacillus sp. UMNPBX2
Subsystem of Lactobacillus sp. UMNPBX2 (Tjmoutinho/Lactobacillus), a genome-scale metabolic model of Lactobacillus sp. UMNPBX2. It holds 10 reactions and 9 genes.
The model file names no subsystems; reactions are grouped by the subsystem or pathway that their identifiers have in BiGG, VMH, KEGG or MetaCyc, so a group may be only a fragment of its pathway.

1. sn-Glycero-3-phosphocholine glycerophosphohydrolase (rxn00758_c), EC 3.1.4.2, 3.1.4.46
   H2O + Glycerophosphocholine → H+ + Glycerol-3-phosphate + Choline  (cytosol)
   Genes: 2042045_._3_._peg_._1592 or 2042045_._3_._peg_._208

2. sn-Glycerol-3-phosphate:NADP+ 2-oxidoreductase (rxn00612_c), EC 1.1.1.94
   NADP + Glycerol-3-phosphate ⇌ NADPH + H+ + Glycerone-phosphate  (cytosol)
   Genes: 2042045_._3_._peg_._1379 or 2042045_._3_._peg_._1379

3. sn-Glycerol-3-phosphate:NAD+ 2-oxidoreductase (rxn00611_c), EC 1.1.1.8, 1.1.1.94
   NAD + Glycerol-3-phosphate ⇌ NADH + H+ + Glycerone-phosphate  (cytosol)
   Genes: 2042045_._3_._peg_._1379 or 2042045_._3_._peg_._1379

4. Acyl-CoA:glycerone-phosphate O-acyltransferase (rxn05919_c), EC 2.3.1.42
   Glycerone-phosphate + Acyl-CoA ⇌ CoA + Acylglycerone phosphate  (cytosol)
   Genes: 2042045_._3_._peg_._179 or 2042045_._3_._peg_._207

5. sn-Glycerol-3-phosphate:(acceptor) 2-oxidoreductase (rxn00616_c), EC 1.1.5.3, 1.1.99.5
   FAD + H+ + Glycerol-3-phosphate ⇌ Glycerone-phosphate + FADH2  (cytosol)
   Genes: 2042045_._3_._peg_._331

6. sn-Glycero-3-phosphoethanolamine glycerophosphohydrolase (rxn01073_c), EC 3.1.4.2, 3.1.4.46
   H2O + Glycerophosphoethanolamine ⇌ H+ + Glycerol-3-phosphate + Aminoethanol  (cytosol)
   Genes: 2042045_._3_._peg_._1592 or 2042045_._3_._peg_._208

7. CTP:sn-glycerol-3-phosphate cytidylyltransferase (rxn00621_c), EC 2.7.7.39
   CTP + Glycerol-3-phosphate → PPi + CDPglycerol  (cytosol)

8. ethanolamine ammonia-lyase (acetaldehyde-forming) (rxn00539_c), EC 4.3.1.7
   Aminoethanol ⇌ NH3 + Acetaldehyde  (cytosol)
   Genes: 2042045_._3_._peg_._617

9. ATP:choline phosphotransferase (rxn00751_c), EC 2.7.1.32
   ATP + Choline ⇌ ADP + H+ + Phosphocholine  (cytosol)
   Genes: 2042045_._3_._peg_._1802

10. CTP:ethanolamine-phosphate cytidylyltransferase (rxn01479_c), EC 2.7.7.14
   CTP + Phosphoethanolamine ⇌ PPi + CDPethanolamine  (cytosol)
   Genes: 2042045_._3_._peg_._633